One subsystem of SRR9219865.asm1 (Gibbons-Lab/2021_microbiome_course_data), a genome-scale metabolic model of an organism or community that the file does not name: 27 reactions and 32 genes.
The model file names no subsystems; reactions are grouped by the subsystem or pathway that their identifiers have in BiGG, VMH, KEGG or MetaCyc, so a group may be only a fragment of its pathway.

reaction | equation | compartment | EC | gene rule | PMID
4-(2-Aminoethyl)-1,2-benzenediol:oxygen oxidoreductase(deaminating)(flavin-containing) | Dopamine + H2O + O2 → 3,4-Dihydroxyphenylacetaldehyde + Hydrogen peroxide + Ammonium | periplasm | 1.4.3.21, 1.4.3.4, 1.4.9.2, 1.4.99.4 | - | -
Allantoinase | Allantoin + H2O → Allantoate + H+ | cytosol | 3.5.2.5 | k141_1447_3 | -
Allantoate amidinohydrolase | Allantoate + H2O + 2 H+ → CO2 + Ammonium + S-ureidoglycine | cytosol | - | k141_610_17 | -
Ureidoglycine aminohydrolase | H2O + S-ureidoglycine → Ammonium + (-)-Ureidoglycolate | cytosol | - | k141_610_18 | -
Ureidoglycolate hydrolase | H2O + 2 H+ + (-)-Ureidoglycolate → CO2 + Glyoxylate + 2 Ammonium | cytosol | 3.5.1.116, 3.5.3.19 | k141_1447_9 | -
ANDO1 | Anthranilate + NADH + O2 + 2 H+ → Catechol + CO2 + NAD+ + Ammonia | cytosol | - | k141_1540_17 | -
ANDO2 | Anthranilate + NADPH + O2 + 2 H+ → Catechol + CO2 + NADP+ + Ammonia | cytosol | - | k141_1540_17 | -
Carbamate kinase | ATP + CO2 + Ammonium ⇌ ADP + Carbamoyl phosphate + 2 H+ | cytosol | 2.7.2.2 | k141_392_65 or k141_610_12 | -
Carboxylic acid dissociation | CO2 + H2O ⇌ Carbonic acid | cytosol | - | k141_1436_11 | -
NADH:flavorubredoxin oxidoreductase | H+ + NADH + 2 Nitric oxide → H2O + Nitrous oxide + NAD+ | cytosol | 1.7.1.14 | k141_244_50 and k141_244_51 | -
Nitrate reductase (Ubiquinol-8) | Nitrate [periplasm] + Ubiquinol-8 [cytosol] → H2O [periplasm] + Nitrite [periplasm] + Ubiquinone-8 [cytosol] | several | - | (k141_691_11 and k141_691_12 and k141_691_15) or (k141_691_11 and k141_691_12 and k141_691_13 and k141_691_14 and k141_691_15) | -
Nitrite Reductase (Ubiquinole-8, periplasm) | 2 H+ [periplasm] + Nitrite [periplasm] + 3 Ubiquinol-8 [cytosol] → 2 H2O [periplasm] + Ammonium [periplasm] + 3 Ubiquinone-8 [cytosol] | several | - | (k141_201_131 and k141_201_132 and k141_201_134) or (k141_201_131 and k141_201_132 and k141_201_133 and k141_201_134) | -
Nitrite Reductase (Menaquinole-8, periplasm) | 2 H+ [periplasm] + 3 Menaquinol 8 [cytosol] + Nitrite [periplasm] → 2 H2O [periplasm] + 3 Menaquinone 8 [cytosol] + Ammonium [periplasm] | several | - | (k141_201_131 and k141_201_132 and k141_201_134) or (k141_201_131 and k141_201_132 and k141_201_133 and k141_201_134) | -
Nitrate reductase (Menaquinol-8) (periplasm) | Menaquinol 8 [cytosol] + Nitrate [periplasm] → H2O [periplasm] + Menaquinone 8 [cytosol] + Nitrite [periplasm] | several | 1.7.99.4 | (k141_691_11 and k141_691_12 and k141_691_15) or (k141_691_11 and k141_691_12 and k141_691_15 and k141_691_16) | -
Nitric oxide dioxygenase | NADH + 2 Nitric oxide + 2 O2 → H+ + NAD+ + 2 Nitrate | cytosol | 1.14.12.17 | k141_1540_33 | -
Ferredoxin-nitrate reductase | 2 Reduced ferredoxin + 2 H+ + Nitrate → 2 Oxidized ferredoxin + H2O + Nitrite | cytosol | 1.7.7.2 | k141_883_4 | -
Nitrite Reductase (NADPH) | 5 H+ + 3 NADPH + Nitrite → 2 H2O + 3 NADP+ + Ammonium | cytosol | 1.7.1.4 | k141_1116_28 | -
Nitrite reductase (NADH) | 4 H+ + 3 NADH + Nitrite → H2O + 3 NAD+ + Ammonium hydroxide | cytosol | - | k141_1116_28 | -
Nitrite reductase (NADPH) | 4 H+ + 3 NADPH + Nitrite → H2O + 3 NADP+ + Ammonium hydroxide | cytosol | 1.7.1.4 | k141_1116_28 | -
Nitrate reductase (NADH) | H+ + NADH + Nitrate → H2O + NAD+ + Nitrite | cytosol | 1.7.1.1, 1.7.1.2 | k141_244_112 or k141_822_24 | -
Nitrate reductase (Cytochrome c) periplasmic | 2 Ferrocytochrome C [cytosol] + 4 H+ [cytosol] + Nitrate [cytosol] → 2 Ferricytochrome c [cytosol] + H2O [cytosol] + 2 H+ [periplasm] + Nitrite [cytosol] | several | - | (k141_197_10 and k141_197_11) or (k141_197_10 and k141_197_11 and k141_197_8) | -
Nitric oxide dioxygenase | NADPH + 2 Nitric oxide + 2 O2 → H+ + NADP+ + 2 Nitrate | cytosol | 1.14.12.17 | k141_1540_33 | -
Tyramine:oxygen oxidoreductase(deaminating)(flavin-containing) (periplasm) | H2O + O2 + Tyramine → 4-Hydroxyphenylacetaldehyde + Hydrogen peroxide + Ammonium | periplasm | 1.4.3.21, 1.4.3.22, 1.4.3.4, 1.4.9.2, 1.4.99.4 | - | -
Urea carboxylase | ATP + Bicarbonate + Urea ⇌ ADP + Allophanate + H+ + Phosphate | cytosol | 6.3.4.6 | k141_1409_57 | -
Allophanate hydrolase | Allophanate + H2O + 3 H+ → 2 CO2 + 2 Ammonium | cytosol | 3.5.1.54 | k141_1409_56 or k141_1409_57 or (k141_1409_56 and k141_1409_57) | -
Glutamate dehydrogenase (NAD) | L-Glutamate + H2O + NAD+ ⇌ 2-Oxoglutarate + 2 H+ + NADH + Ammonia | cytosol | 1.4.1.2, 1.4.1.3, 1.4.1.4 | k141_590_71 | -
L-glutamate ferredoxin oxidoreductase | 2-Oxoglutarate + 2 Reduced ferredoxin + L-Glutamine + 2 H+ → 2 Oxidized ferredoxin + 2 L-Glutamate | cytosol | 1.4.7.1 | k141_339_11 | -

Subsystem: Nitrogen metabolism